One subsystem of AGORA2 Staphylococcus aureus M0102, a genome-scale metabolic model of Staphylococcus aureus M0102, version 2.01: 8 reactions and 5 genes.

1. 1-deoxy-D-xylulose 5-phosphate synthase, EC 4.1.3.37
   Glyceraldehyde 3-phosphate + H+ + Pyruvate => CO2 + 1-deoxy-D-xylulose 5-phosphate  (cytosol)

2. geranylgeranyltranstransferase, EC 2.5.1.81
   2-trans,6-trans,10-trans-geranylgeranyl diphosphate(3-) + Isopentenyl diphosphate => all-trans-Pentaprenyl diphosphate + Diphosphate  (cytosol)
   Genes: SWO_RS10545 or SWO_RS10555

3. trans-pentaprenyltranstransferase, EC 2.5.1.90
   Isopentenyl diphosphate + all-trans-Pentaprenyl diphosphate => all-trans-Hexaprenyl diphosphate + Diphosphate  (cytosol)
   Genes: SWO_RS10545 or SWO_RS10555

4. trans-hexaprenyltranstransferase, EC 2.5.1.30
   all-trans-Hexaprenyl diphosphate + Isopentenyl diphosphate => all-trans-Heptaprenyl diphosphate + Diphosphate  (cytosol)
   Genes: SWO_RS10545 and SWO_RS10555

5. all-trans-Heptaprenyltransferase, EC 2.5.1.90
   all-trans-Heptaprenyl diphosphate + Isopentenyl diphosphate => all-trans-Octaprenyl diphosphate + Diphosphate  (cytosol)

6. 2-C-methyl-D-erythritol 4-phosphate cytidylyltransferase, EC 2.7.7.60
   2-C-methyl-D-erythritol 4-phosphate + CTP + H+ => 4-(cytidine 5-diphospho)-2-C-methyl-D-erythritol + Diphosphate  (cytosol)
   Genes: SWO_RS04675 or SWO_RS04655

7. 4-(cytidine 5-diphospho)-2-C-methyl-D-erythritol kinase, EC 2.7.1.148
   4-(cytidine 5-diphospho)-2-C-methyl-D-erythritol + ATP => 2-phospho-4-(cytidine 5-diphospho)-2-C-methyl-D-erythritol + ADP + H+  (cytosol)
   Genes: SWO_RS06035

8. prenyl transferase, EC 2.5.1.30
   Farnesyl diphosphate + 4 Isopentenyl diphosphate => all-trans-Heptaprenyl diphosphate + 4 Diphosphate  (cytosol)

Subsystem: Terpenoid backbone biosynthesis